One subsystem of AGORA2 Enterococcus faecalis TX1302, a genome-scale metabolic model of Enterococcus faecalis TX1302, version 2.01: 4 reactions and 4 genes.

1. Adenine Phosphoribosyltransferase, EC 2.4.2.7, 2.4.2.8
   Adenine + 5-Phospho-alpha-D-ribose 1-diphosphate -> AMP + Diphosphate  (cytosol)
   Genes: HMPREF9516_RS15070

2. Guanine Phosphoribosyltransferase, EC 2.4.2.22, 2.4.2.7, 2.4.2.8
   Guanine + 5-Phospho-alpha-D-ribose 1-diphosphate -> GMP + Diphosphate  (cytosol)
   Genes: HMPREF9516_RS05400

3. Hypoxanthine Phosphoribosyltransferase (Hypoxanthine), EC 2.4.2.8
   Hypoxanthine + 5-Phospho-alpha-D-ribose 1-diphosphate -> IMP + Diphosphate  (cytosol)
   Genes: HMPREF9516_RS05400

4. uracil phosphoribosyltransferase, EC 2.4.2.9
   5-Phospho-alpha-D-ribose 1-diphosphate + uracil -> Diphosphate + UMP  (cytosol)
   Genes: (HMPREF9516_RS15230 or HMPREF9516_RS10230) and HMPREF9516_RS15230

Genes: HMPREF9516_RS15070, HMPREF9516_RS05400, HMPREF9516_RS15230, HMPREF9516_RS10230

Subsystem: Nucleotide salvage pathway